De Novo Triacylglycerol Biosynthesis TG(18:3(9Z,12Z,15Z)/18:1(9Z)/22:6(4Z,7Z,10Z,13Z,16Z,19Z)) (SMP0016119, PW016994)

Organism: Homo sapiens
Category: Metabolite Pathway / Metabolic

Steps:
1. NADH + Dihydroxyacetone phosphate + Hydrogen Ion => NAD + Glycerol 3-phosphate; catalyst: Glycerol-3-phosphate dehydrogenase [NAD(+)], cytoplasmic (GPD1)
2. alpha-Linolenoyl-CoA + Glycerol 3-phosphate => Coenzyme A + LPA(18:3(9Z,12Z,15Z)/0:0); catalyst: Glycerol-3-phosphate acyltransferase 1, mitochondrial (GPAM)
3. Oleoyl-CoA + LPA(18:3(9Z,12Z,15Z)/0:0) => Coenzyme A + PA(18:3(9Z,12Z,15Z)/18:1(9Z)); catalyst: 1-acyl-sn-glycerol-3-phosphate acyltransferase alpha (AGPAT1)
4. Water + PA(18:3(9Z,12Z,15Z)/18:1(9Z)) => DG(18:3(9Z,12Z,15Z)/18:1(9Z)/0:0) + Phosphate; catalyst: Phosphatidate phosphatase LPIN1 (LPIN1)
5. Docosahexaenoyl-CoA + DG(18:3(9Z,12Z,15Z)/18:1(9Z)/0:0) => Coenzyme A + TG(18:3(9Z,12Z,15Z)/18:1(9Z)/22:6(4Z,7Z,10Z,13Z,16Z,19Z))[iso6]; catalyst: Diacylglycerol O-acyltransferase 1 (DGAT1)

Linked pathways:
Glycolysis via Dihydroxyacetone phosphate

Proteins:
Glycerol-3-phosphate acyltransferase 1, mitochondrial (GPAM, Q9HCL2); Glycerol-3-phosphate dehydrogenase [NAD(+)], cytoplasmic (GPD1, P21695); 1-acyl-sn-glycerol-3-phosphate acyltransferase alpha (AGPAT1, Q99943); Diacylglycerol O-acyltransferase 1 (DGAT1, O75907); Phosphatidate phosphatase LPIN1 (LPIN1, Q14693)

Metabolites:
Coenzyme A; DG(18:3(9Z,12Z,15Z)/18:1(9Z)/0:0); Dihydroxyacetone phosphate; Docosahexaenoyl-CoA; Glycerol 3-phosphate; Hydrogen Ion; LPA(18:3(9Z,12Z,15Z)/0:0); NAD; NADH; Oleoyl-CoA; PA(18:3(9Z,12Z,15Z)/18:1(9Z)); Phosphate; TG(18:3(9Z,12Z,15Z)/18:1(9Z)/22:6(4Z,7Z,10Z,13Z,16Z,19Z))[iso6]; Water; alpha-Linolenoyl-CoA

Summary:
A triglyceride (TG, triacylglycerol, TAG, or triacylglyceride) is an ester derived from glycerol and three fatty acids. Triglycerides are the main constituents of body fat in humans and other animals, as well as vegetable fat. They are also present in the blood to enable the bidirectional transference of adipose fat and blood glucose from the liver, and are a major component of human skin oils. (Wikipedia) De novo biosynthesis of triglycerides is also known as the phosphatidic acid pathway, and it is mainly associated with the liver and adipose tissue. All membrane-localized enzymes are coloured dark green in the image. First, dihydroxyacetone phosphate (or glycerone phosphate) from glycolysis is used by the cytosolic enzyme glycerol-3-phosphate dehydrogenase [NAD(+)] to synthesize sn-glycerol 3-phosphate. Second, the mitochondrial outer membrane enzyme glycerol-3-phosphate acyltransferase esterifies an acyl-group to the sn-1 position of sn-glycerol 3-phosphate to form 1-acyl-sn-glycerol 3-phosphate (lysophosphatidic acid or LPA). The next three steps are localized to the endoplasmic reticulum membrane. The enzyme 1-acyl-sn-glycerol-3-phosphate acyltransferase converts LPA into phosphatidic acid (1,2-diacyl-sn-glycerol 3-phosphate) by esterifying an acyl-group to the sn-2 position of the glycerol backbone. Next, magnesium-dependent phosphatidate phosphatase catalyzes the conversion of phosphatidic acid into diacylglycerol. Last, the enzyme diacylglycerol O-acyltransferase synthesizes triacylglycerol from diacylglycerol and a fatty acyl-CoA.

References:
PMID 18238778, PMID 21873652, PMID 16214399, PMID 8944226, PMID 24549054, PMID 7772607, PMID 14702039, PMID 17974005